# Cysteine and methionine metabolism - Paenibacillus sp. FSL R7-0331
KEGG pathway paee00270
Organism: Paenibacillus sp. FSL R7-0331 (Prokaryotes > Bacteria > Bacilli > Paenibacillus)
Projected from a reference pathway through KEGG orthologs, so not all of it need apply to this organism.
Class: Metabolism > Amino acid metabolism

[Methionine biosynthesis, aspartate => homoserine => methionine (module M00017, complete in this genome)]
Step 1: L-Aspartate => 4-Phospho-L-aspartate. ATP + L-Aspartate <=> ADP + 4-Phospho-L-aspartate (R00480, EC 2.7.2.4). Catalysed by aspartate kinase: R70331_18220, R70331_21440.
Step 2: 4-Phospho-L-aspartate => L-Aspartate 4-semialdehyde. L-Aspartate 4-semialdehyde + Orthophosphate + NADP+ <=> 4-Phospho-L-aspartate + NADPH + H+ (R02291, EC 1.2.1.11). Catalysed by aspartate-semialdehyde dehydrogenase: R70331_13460.
Step 3: L-Aspartate 4-semialdehyde <=> L-Homoserine. L-Homoserine + NAD+ <=> L-Aspartate 4-semialdehyde + NADH + H+ (R01773, EC 1.1.1.3). Catalysed by homoserine dehydrogenase: R70331_24570. Alternatively: L-Homoserine + NADP+ <=> L-Aspartate 4-semialdehyde + NADPH + H+ (R01775, EC 1.1.1.3). Catalysed by homoserine dehydrogenase: R70331_24570.
Step 4: L-Homoserine <=> O-Succinyl-L-homoserine. Succinyl-CoA + L-Homoserine <=> CoA + O-Succinyl-L-homoserine (R01777, EC 2.3.1.46). Catalysed by homoserine O-succinyltransferase/O-acetyltransferase: R70331_09325.
Step 5: O-Succinyl-L-homoserine => L-Cystathionine. O-Succinyl-L-homoserine + L-Cysteine <=> L-Cystathionine + Succinate (R03260, EC 2.5.1.48). Catalysed by cystathionine gamma-synthase: R70331_09330.
Step 6: From the product of step 3: L-Homoserine => O-Phospho-L-homoserine. ATP + L-Homoserine <=> ADP + O-Phospho-L-homoserine (R01771, EC 2.7.1.39). Catalysed by homoserine kinase: R70331_24565.
Step 7: O-Phospho-L-homoserine => L-Cystathionine. Reaction R13363. No gene is listed for this step.
Step 8: L-Cystathionine => L-Homocysteine. L-Cystathionine + H2O <=> L-Homocysteine + Ammonia + Pyruvate (R01286, EC 4.4.1.13). Catalysed by cysteine-S-conjugate beta-lyase: R70331_10860.
Step 9: L-Homocysteine => L-Methionine. 5-Methyltetrahydrofolate + L-Homocysteine <=> Tetrahydrofolate + L-Methionine (R00946, EC 2.1.1.13). Catalysed by 5-methyltetrahydrofolate--homocysteine methyltransferase: R70331_17170; methionine synthase / methylenetetrahydrofolate reductase (NADH): R70331_13065. Alternatively: 5-Methyltetrahydropteroyltri-L-glutamate + L-Homocysteine <=> Tetrahydropteroyltri-L-glutamate + L-Methionine (R04405, EC 2.1.1.14). Catalysed by 5-methyltetrahydropteroyltriglutamate--homocysteine methyltransferase: R70331_21720.

[Cysteine biosynthesis, serine => cysteine (module M00021, complete in this genome)]
Step 1: L-Serine <=> O-Acetyl-L-serine. L-Serine + Acetyl-CoA <=> O-Acetyl-L-serine + CoA (R00586, EC 2.3.1.30). Catalysed by serine O-acetyltransferase: R70331_28595.
Step 2: O-Acetyl-L-serine + Hydrogen sulfide => L-Cysteine. O-Acetyl-L-serine + Hydrogen sulfide <=> L-Cysteine + Acetate (R00897, EC 2.5.1.47). Catalysed by cysteine synthase: R70331_00335, R70331_12445.

[Methionine degradation (module M00035, partly present)]
Step 1: L-Methionine => S-Adenosyl-L-methionine. Orthophosphate + Diphosphate + S-Adenosyl-L-methionine <=> ATP + L-Methionine + H2O (R00177, EC 2.5.1.6). Catalysed by S-adenosylmethionine synthetase: R70331_29225.
Step 2: S-Adenosyl-L-methionine => S-Adenosyl-L-homocysteine. S-Adenosyl-L-methionine + DNA cytosine <=> S-Adenosyl-L-homocysteine + 5-Methylcytosine in DNA (R04858, EC 2.1.1.37). Catalysed by DNA (cytosine-5)-methyltransferase 1: R70331_03285, R70331_25440.
Step 3: S-Adenosyl-L-homocysteine => L-Homocysteine. S-Adenosyl-L-homocysteine + H2O <=> Adenosine + L-Homocysteine (R00192, EC 3.13.2.1). Catalysed by adenosylhomocysteinase: R70331_23495.
Step 4: L-Serine + L-Homocysteine => L-Cystathionine. Reaction R01290. No gene is listed for this step.

[Further reactions]
* S-Adenosylmethioninamine => 5'-Methylthioadenosine. S-Adenosylmethioninamine + Putrescine <=> 5'-Methylthioadenosine + Spermidine (R01920, EC 2.5.1.16). Catalysed by spermidine synthase: R70331_03850.
* 5'-Methylthioadenosine => 5-Methylthio-D-ribose. 5'-Methylthioadenosine + H2O <=> Adenine + 5-Methylthio-D-ribose (R01401, EC 3.2.2.9). Catalysed by adenosylhomocysteine nucleosidase: R70331_12895.
* 5'-Methylthioadenosine => S-Methyl-5-thio-D-ribose 1-phosphate. 5'-Methylthioadenosine + Orthophosphate <=> Adenine + S-Methyl-5-thio-D-ribose 1-phosphate (R01402, EC 2.4.2.28). Catalysed by purine-nucleoside/S-methyl-5'-thioadenosine phosphorylase / adenosine deaminase: R70331_23385.
* 4-Methylthio-2-oxobutanoic acid <=> L-Methionine. L-Glutamine + 4-Methylthio-2-oxobutanoic acid <=> 2-Oxoglutaramate + L-Methionine (R12507, EC 2.6.1.117). Catalysed by L-glutamine---4-(methylsulfanyl)-2-oxobutanoate aminotransferase: R70331_02460.
* S-Adenosyl-L-homocysteine => S-Ribosyl-L-homocysteine. S-Adenosyl-L-homocysteine + H2O <=> S-Ribosyl-L-homocysteine + Adenine (R00194, EC 3.2.2.9). Catalysed by adenosylhomocysteine nucleosidase: R70331_12895.
* Methanethiol => L-Methionine. O-Acetyl-L-homoserine + Methanethiol <=> L-Methionine + Acetate (R00651, EC 2.5.1.49). Catalysed by O-acetylhomoserine (thiol)-lyase: R70331_27740.
* 5'-Methylthioadenosine => 5'-S-Methyl-5'-thioinosine. 5'-Methylthioadenosine + H2O <=> 5'-S-Methyl-5'-thioinosine + Ammonia (R09660, EC 3.5.4.31). Catalysed by 5-methylthioadenosine/S-adenosylhomocysteine deaminase: R70331_20200, R70331_25995.
* S-Inosyl-L-homocysteine => S-Adenosyl-L-homocysteine. S-Adenosyl-L-homocysteine + H2O <=> S-Inosyl-L-homocysteine + Ammonia (R00193, EC 3.5.4.28). Catalysed by 5-methylthioadenosine/S-adenosylhomocysteine deaminase: R70331_20200, R70331_25995.
* L-Homoserine => O-Acetyl-L-homoserine. Acetyl-CoA + L-Homoserine <=> CoA + O-Acetyl-L-homoserine (R01776, EC 2.3.1.31). Catalysed by homoserine O-succinyltransferase/O-acetyltransferase: R70331_09325.
* O-Acetyl-L-homoserine => L-Homocysteine. O-Acetyl-L-homoserine + Hydrogen sulfide <=> L-Homocysteine + Acetate (R01287, EC 2.5.1.49). Catalysed by O-acetylhomoserine (thiol)-lyase: R70331_27740.
* O-Acetyl-L-homoserine => L-Homocysteine. O-Acetyl-L-homoserine + Thiosulfate + Thioredoxin + H+ <=> L-Homocysteine + Sulfite + Thioredoxin disulfide + Acetate (R02026). Catalysed by cystathionine gamma-synthase: R70331_09330; O-acetylhomoserine (thiol)-lyase: R70331_27740.
* O-Acetyl-L-homoserine => L-Cystathionine. O-Acetyl-L-homoserine + L-Cysteine <=> L-Cystathionine + Acetate (R03217, EC 2.5.1.48). Catalysed by cystathionine gamma-synthase: R70331_09330.
* O-Succinyl-L-homoserine => 2-Oxobutanoate. O-Succinyl-L-homoserine + H2O <=> 2-Oxobutanoate + Succinate + Ammonia (R00999, EC 2.5.1.48). Catalysed by cystathionine gamma-synthase: R70331_09330.
* 2-Oxobutanoate <=> (S)-2-Aminobutanoate. (S)-2-Aminobutanoate + 2-Oxoglutarate <=> 2-Oxobutanoate + L-Glutamate (R10991, EC 2.6.1.42). Catalysed by branched-chain amino acid aminotransferase: R70331_24555.
* 2-Oxobutanoate <=> (S)-2-Aminobutanoate. L-Alanine + 2-Oxobutanoate <=> Pyruvate + (S)-2-Aminobutanoate (R10992, EC 2.6.1.44). Catalysed by alanine-glyoxylate transaminase / (R)-3-amino-2-methylpropionate-pyruvate transaminase: R70331_02200.
* O-Succinyl-L-homoserine => L-Homocysteine. O-Succinyl-L-homoserine + Hydrogen sulfide <=> L-Homocysteine + Succinate (R01288, EC 2.5.1.48). Catalysed by cystathionine gamma-synthase: R70331_09330.
* L-Cysteine <=> Pyruvate. L-Cysteine + H2O <=> Hydrogen sulfide + Pyruvate + Ammonia (R00782, EC 4.4.1.13). Catalysed by cysteine-S-conjugate beta-lyase: R70331_10860.
* Mercaptopyruvate => 3-Mercaptolactate. 3-Mercaptolactate + NAD+ <=> Mercaptopyruvate + NADH + H+ (R03104, EC 1.1.1.27). Catalysed by L-lactate dehydrogenase: ldh (R70331_01850), R70331_16750.
* Mercaptopyruvate => Pyruvate. Mercaptopyruvate + Thioredoxin <=> Hydrogen sulfide + Pyruvate + Thioredoxin disulfide (R03105, EC 2.8.1.2). Catalysed by thiosulfate/3-mercaptopyruvate sulfurtransferase: R70331_14160.
* L-Cystine => Thiocysteine. L-Cystine + H2O <=> Pyruvate + Ammonia + Thiocysteine (R02408, EC 4.4.1.13). Catalysed by cysteine-S-conjugate beta-lyase: R70331_10860.
* L-Serine => Dehydroalanine. L-Serine <=> Dehydroalanine + H2O (R00590, EC 4.3.1.17). Catalysed by L-serine dehydratase: R70331_01930, R70331_01935.
* O-Phospho-L-serine <=> 3-Phosphonooxypyruvate. O-Phospho-L-serine + 2-Oxoglutarate <=> 3-Phosphonooxypyruvate + L-Glutamate (R04173, EC 2.6.1.52). Catalysed by phosphoserine aminotransferase: R70331_09435.
* 3-Phosphonooxypyruvate <=> 3-Phospho-D-glycerate. 3-Phospho-D-glycerate + NAD+ <=> 3-Phosphonooxypyruvate + NADH + H+ (R01513, EC 1.1.1.95). Catalysed by D-3-phosphoglycerate dehydrogenase / 2-oxoglutarate reductase: R70331_20565.
* O-Phospho-L-serine => L-Cysteine. O-Phospho-L-serine + Hydrogen sulfide <=> L-Cysteine + Orthophosphate (R07274, EC 2.5.1.47). Catalysed by cysteine synthase: R70331_00335, R70331_12445.
* L-Methionine S-oxide => L-Methionine. L-Methionine + Thioredoxin disulfide + H2O <=> L-Methionine S-oxide + Thioredoxin (R02025, EC 1.8.4.14). Catalysed by L-methionine (R)-S-oxide reductase: R70331_02570.
* (2R)-3-Sulfolactate <=> 3-Sulfopyruvate. (2R)-3-Sulfolactate + NAD+ <=> 3-Sulfopyruvate + NADH + H+ (R07136, EC 1.1.1.37). Catalysed by malate dehydrogenase: R70331_10265.

[Modules complete in this genome]
* Cysteine biosynthesis, serine => cysteine (M00021)
* Methionine biosynthesis, aspartate => homoserine => methionine (M00017)
